Reactions with no subsystem in an organism or community that the file does not name
Subsystem of 0349f526-7816-4a7d-9967-1f75dd9ff00a (blhansen/GEM_method_review), a genome-scale metabolic model of an organism or community that the file does not name. It holds 150 reactions and 102 genes.

- N-acetylneuraminate <=> aldehydo-N-acetyl-D-mannosamine + pyruvate in the cytoplasm. N-Acetylneuraminate lyase (reversible), no gene assigned.
- water + methylglyoxal + NADP(3-) <=> 2 proton + NADPH(4-) + pyruvate in the cytoplasm. 2-Oxopropanal:NADP+ oxidoreductase Pyruvate metabolism EC:1.2.1.49, no gene assigned.
- glutathione disulfide(2-) + proton + NADPH(4-) => 2 glutathionate(1-) + NADP(3-) in the cytoplasm. glutathione oxidoreductase, encoded by HGNC:4623.
- 2 glutathionate(1-) + NAD(1-) <=> glutathione disulfide(2-) + proton + NADH(2-) in the cytoplasm. glutathione:NAD+ oxidoreductase Glutamate metabolism EC:1.8.1.7, encoded by HGNC:4623.
- CMP-N-acetyl-beta-neuraminate(2-) + proton + NADH(2-) + dioxygen <=> CMP-N-glycoloyl-beta-neuraminate(2-) + water + NAD(1-) in the cytoplasm. CMP-N-acetylneuraminate,ferrocytochrome-b5:oxygen oxidoreductase (N-acetyl-hydroxylating) Aminosugars metabolism EC:1.14.18.2, no gene assigned.
- CMP-N-acetyl-beta-neuraminate(2-) + proton + NADPH(4-) + dioxygen <=> CMP-N-glycoloyl-beta-neuraminate(2-) + water + NADP(3-) in the cytoplasm. cytidine monophospho-N-acetylneuraminic acid hydroxylase  EC:1.14.18.2, no gene assigned.
- N-glycoloylneuraminate + CTP(4-) <=> CMP-N-glycoloyl-beta-neuraminate(2-) + diphosphate(3-) in the cytoplasm. CTP:N-acylneuraminate cytidylyltransferase Aminosugars metabolism EC:2.7.7.43, encoded by HGNC:18290.
- ATP(4-) + coenzyme A(4-) + palmitoleate <=> palmitoleoyl-CoA(4-) + AMP(2-) + diphosphate(3-) in the cytoplasm. EC:6.2.1.3, no gene assigned.
- palmitoleoyl-CoA(4-) + (R)-carnitine <=> coenzyme A(4-) + O-palmitoleoylcarnitine in the cytoplasm. Palmitoyl-CoA:L-carnitine O-palmitoyltransferase Fatty acid metabolism EC:2.3.1.21, no gene assigned.
- fatty acid anion + ATP(4-) + coenzyme A(4-) + 4 proton => fatty acyl-CoA + AMP(2-) + diphosphate(3-) in the cytoplasm. R group phosphotase 3, no gene assigned.
- ATP(4-) + coenzyme A(4-) + octanoate => AMP(2-) + octanoyl-CoA(4-) + diphosphate(3-) in the cytoplasm. fatty-acid--CoA ligase (octanoate, n-C8:0), encoded by HGNC:3570.
- water + oleoyl-CoA(4-) <=> coenzyme A(4-) + proton + oleate in the cytoplasm. RE3245, no gene assigned.
- 2 Ferrocytochrome b5 + dioxygen + palmitoyl-CoA(4-) <=> palmitoleoyl-CoA(4-) + 2 ferricytochrome b5 + 2 water in the cytoplasm. steroyl-CoA,hydrogen-donor:oxygen oxidoreductase Polyunsaturated fatty acid biosynthesis EC:1.14.19.1, encoded by HGNC:10571 or HGNC:21088.
- 2 Ferrocytochrome b5 + dioxygen + stearoyl-CoA(4-) <=> 2 ferricytochrome b5 + 2 water + oleoyl-CoA(4-) in the cytoplasm. steroyl-CoA,hydrogen-donor:oxygen oxidoreductase Polyunsaturated fatty acid biosynthesis EC:1.14.19.1, encoded by HGNC:10571 or HGNC:21088.
- ethanol + NADP(3-) => acetaldehyde + proton + NADPH(4-) in the cytoplasm. alcohol dehydrogenase (ethanol, NADP), forward reaction, encoded by HGNC:380.
- isocitrate(3-) + NADP(3-) <=> oxalatosuccinate(3-) + proton + NADPH(4-) in the cytoplasm. Isocitrate:NADP+ oxidoreductase (decarboxylating) Citrate cycle (TCA cycle) EC:1.1.1.42, encoded by HGNC:5382.
- oxalatosuccinate(3-) + proton => 2-oxoglutarate(2-) + carbon dioxide in the cytoplasm. Oxalosuccinate:NADP+ oxidoreductase (decarboxylating) Citrate cycle (TCA cycle) EC:1.1.1.42, encoded by HGNC:5382.
- water + NADP(3-) + phenylacetaldehyde <=> 2 proton + NADPH(4-) + phenylacetate in the cytoplasm. Aldehyde:NADP+ oxidoreductase Phenylalanine metabolism EC:1.2.1.5, encoded by HGNC:405 or HGNC:409 or HGNC:410 or HGNC:411.
- trans-4-hydroxy-L-proline + NADP(3-) <=> (3R,5S)-1-pyrroline-3-hydroxy-5-carboxylic acid + 2 proton + NADPH(4-) in the cytoplasm. trans-4-Hydroxy-L-proline:NADP+ 5-oxidoreductase Arginine and proline metabolism EC:1.5.1.2, encoded by HGNC:30262 or HGNC:9721.
- L-gulonate + NADP(3-) <=> D-glucuronate + proton + NADPH(4-) in the cytoplasm. RE0383, encoded by HGNC:380.
- proton + NADPH(4-) + trans-2-octadecenoyl-CoA => NADP(3-) + stearoyl-CoA(4-) in the cytoplasm. RE0583, no gene assigned.
- 2 proton + (3S)-3-hydroxy-3-methylglutaryl-CoA + 2 NADPH(4-) => coenzyme A(4-) + (R)-mevalonate + 2 NADP(3-) in the cytoplasm. Hydroxymethylglutaryl CoA reductase (ir) in cytosol, encoded by HGNC:5006.
- (S)-propane-1,2-diol + NAD(1-) => proton + (S)-lactaldehyde + NADH(2-) in the cytoplasm. alcohol dehydrogenase (L-1,2-propanediol), encoded by HGNC:16354 or (HGNC:249 and HGNC:250) or (HGNC:249 and HGNC:251) or HGNC:249 or (HGNC:250 and HGNC:251) or HGNC:250 or HGNC:251 or HGNC:252 or HGNC:253 or HGNC:255 or HGNC:256 or HGNC:28697.
- 3 N-acetylneuraminate + water + NAD(1-) + dioxygen <=> 3 N-glycoloylneuraminate + proton + NADH(2-) in the cytoplasm. N-acetylneuraminate,ferrocytochrome-b5:oxygen oxidoreductase (N-acetyl-hydroxylating) Aminosugars metabolism EC:1.14.18.2, no gene assigned.
- S-(hydroxymethyl)glutathione(1-) + NAD(1-) <=> S-formylglutathionate(1-) + proton + NADH(2-) in the cytoplasm. S-(hydroxymethyl)glutathione dehydrogenase Methane metabolism EC:1.1.1.284, encoded by HGNC:253.
- FAD + proton + NADH(2-) <=> FADH2(2-) + NAD(1-) in the cytoplasm. RE3347, no gene assigned.
- ethanol + NAD(1-) => acetaldehyde + proton + NADH(2-) in the cytoplasm. alcohol dehydrogenase, forward rxn (ethanol -> acetaldehyde), encoded by HGNC:16354 or (HGNC:249 and HGNC:250) or (HGNC:249 and HGNC:251) or HGNC:249 or (HGNC:250 and HGNC:251) or HGNC:250 or HGNC:251 or HGNC:252 or HGNC:253 or HGNC:255 or HGNC:256 or HGNC:28697.
- pyruvate + L-serine => L-alanine + 3-hydroxypyruvate in the cytoplasm. L-Serine:pyruvate aminotransferase Glycine, serine and threonine metabolism EC:2.6.1.51, encoded by HGNC:341.
- 0.71619 L-alanine + 0.508867 L-argininium(1+) + 0.395779 L-asparagine + 0.499448 L-aspartate(1-) + 29.2504 ATP(4-) + 0.0659646 L-cysteine + 0.461756 L-glutamine + 0.546558 L-glutamate(1-) + 0.7633 glycine + 29.2504 water + 0.179051 L-histidine + 0.405212 L-isoleucine + 0.77272 L-leucine + 0.838683 L-lysinium(1+) + 0.216742 L-methionine + 0.367521 L-phenylalanine + 0.584249 L-proline + 0.555992 L-serine + 0.442904 L-threonine + 0.018847 L-tryptophan + 0.226161 L-tyrosine + 0.499448 L-valine => 29.2504 ADP(3-) + protein component of biomass + 29.2504 proton + 29.2504 hydrogenphosphate in the cytoplasm. protein component of biomass, no gene assigned.
- ATP(4-) + sedoheptulose 7-phosphate(2-) <=> sedoheptulose 1,7-bisphosphate(4-) + ADP(3-) + proton in the cytoplasm. ATP:Sedoheptulose 7-phosphate 1-phosphotransferase EC:2.7.1.11, encoded by HGNC:8876 or HGNC:8877 or HGNC:8878.
- sedoheptulose 1,7-bisphosphate(4-) <=> glycerone phosphate(2-) + D-erythrose 4-phosphate(2-) in the cytoplasm. Sedoheptulose 1,7-bisphosphate D-glyceraldehyde-3-phosphate-lyase Carbon fixation EC:4.1.2.13, encoded by HGNC:414 or HGNC:417 or HGNC:418.
- 0.014 DNA component of biomass + 0.058 RNA component of biomass + 0.071 carbohydrate component of biomass + 0.097 lipid component of biomass + 0.054 other component of biomass + 0.706 protein component of biomass => in the cytoplasm. Generic human biomass reaction, no gene assigned.
- N(6)-(1,2-dicarboxylatoethyl)-AMP(4-) => AMP(2-) + fumarate(2-) in the cytoplasm. adenylosuccinate lyase, encoded by HGNC:291.
- CTP(4-) + dCMP(2-) <=> CDP(3-) + dCDP(3-) in the cytoplasm. cytidylate kinase (dCMP), encoded by HGNC:18170.
- CMP(2-) + CTP(4-) <=> 2 CDP(3-) in the cytoplasm. cytidylate kinase (CMP,CTP), encoded by HGNC:18170.
- D-glucopyranose 6-phosphate(2-) + NAD(1-) <=> 6-O-phosphonato-D-glucono-1,5-lactone(2-) + proton + NADH(2-) in the endoplasmic reticulum. glucose-6-phosphate dehydrogenase, endoplasmic reticulum, encoded by HGNC:4795.
- D-glucopyranose 6-phosphate(2-) + NADP(3-) <=> 6-O-phosphonato-D-glucono-1,5-lactone(2-) + proton + NADPH(4-) in the endoplasmic reticulum. glucose 6-phosphate dehydrogenase, endoplasmic reticulum, encoded by HGNC:4057 or HGNC:4795.
- 2 proton + lanosterol + 3 NADPH(4-) + 3 dioxygen <=> 4,4-dimethyl-5alpha-cholesta-8,14,24-trien-3beta-ol + formate + 4 water + 3 NADP(3-) in the endoplasmic reticulum. Lanosterol,NADPH:oxygen oxidoreductase (14-methyl cleaving) Biosynthesis of steroids EC:1.14.13.70, encoded by HGNC:2649.
- 3-dehydro-4-methylzymosterol + proton + NADPH(4-) <=> 4alpha-methylzymosterol + NADP(3-) in the endoplasmic reticulum. hydroxysteroid (17-beta) dehydrogenase 7  Biosynthesis of steroids EC:1.1.1.270, encoded by HGNC:5215.
- 4 proton + gamma-linolenoyl-CoA(4-) + 2 malonyl-CoA(5-) + 2 NADPH(4-) + 2 dioxygen => 4 carbon dioxide + 2 coenzyme A(4-) + all-cis-icosa-8,11,14-trienoyl-CoA + 2 water + 2 NADP(3-) in the endoplasmic reticulum. EC:2.3.1.86, no gene assigned.
- acetoacetyl-CoA(4-) + acetyl-CoA(4-) + water => coenzyme A(4-) + proton + (3S)-3-hydroxy-3-methylglutaryl-CoA in the cytoplasm. Hydroxymethylglutaryl CoA synthase (ir), encoded by HGNC:5007.
- water + diphosphate(3-) => proton + 2 hydrogenphosphate in the nucleus. inorganic diphosphatase, nuclear (EC 3.6.1.1), no gene assigned.
- 2 glutathionate(1-) + NAD(1-) <=> glutathione disulfide(2-) + proton + NADH(2-) in the mitochondrion. glutathione:NAD+ oxidoreductase Glutamate metabolism EC:1.8.1.7, encoded by HGNC:4623.
- L-glutamate(1-) + water + NAD(1-) <=> 2-oxoglutarate(2-) + proton + NADH(2-) + ammonium in the mitochondrion. glutamate dehydrogenase (NAD) (mitochondrial), encoded by HGNC:4335 or HGNC:4336.
- isocitrate(3-) + NADP(3-) <=> 2-oxoglutarate(2-) + carbon dioxide + NADPH(4-) in the mitochondrion. Isocitrate dehydrogenase (NADP+), encoded by HGNC:5383.
- 2-oxoglutarate(2-) + L-tyrosine <=> 3-(4-hydroxyphenyl)pyruvate + L-glutamate(1-) in the mitochondrion. tyrosine transaminase, mitochondrial, encoded by HGNC:11573 or HGNC:4433.
- 2-oxoglutarate(2-) + L-alanine <=> L-glutamate(1-) + pyruvate in the mitochondrion. L-Alanine:2-oxoglutarate aminotransferase Glutamate metabolism / Alanine and aspartate metabolism EC:2.6.1.2, encoded by HGNC:18062 or HGNC:4552.
- 2-oxoglutarate(2-) + proton + thiamine(1+) diphosphate(1-) => 3-carboxy-1-hydroxypropylthiamine diphosphate + carbon dioxide in the mitochondrion. 2-oxoglutarate dehydrogenase E1 component Citrate cycle (TCA cycle) EC:1.2.4.2, encoded by HGNC:8124.
- 3-carboxy-1-hydroxypropylthiamine diphosphate + lipoamide <=> S(8)-succinyldihydrolipoamide + thiamine(1+) diphosphate(1-) in the mitochondrion. 2-oxoglutarate dehydrogenase E1 component Citrate cycle (TCA cycle) EC:1.2.4.2, encoded by HGNC:8124.
- dihydrolipoamide + succinyl-CoA(5-) <=> S(8)-succinyldihydrolipoamide + coenzyme A(4-) in the mitochondrion. succinyl-CoA:enzyme N6-(dihydrolipoyl)lysine S-succinyltransferase Citrate cycle (TCA cycle) EC:2.3.1.61, encoded by HGNC:2911.
- glycine + proton + succinyl-CoA(5-) <=> 2-amino-3-oxoadipic acid + coenzyme A(4-) in the mitochondrion. Succinyl-CoA:glycine C-succinyl-transferase(decarboxylating) EC:2.3.1.37, encoded by HGNC:396 or HGNC:397.
- 2-amino-3-oxoadipic acid <=> 5-aminolevulinic acid + carbon dioxide in the mitochondrion. Succinyl-CoA:glycine C-succinyl-transferase(decarboxylating) EC:2.3.1.37, encoded by HGNC:396 or HGNC:397.
- S(8)-glutaryldihydrolipoamide + coenzyme A(4-) => dihydrolipoamide + glutaryl-CoA(5-) in the mitochondrion. Glutaryl-CoA:dihydrolipoamide S-succinyltransferase Lysine degradation EC:2.3.1.61, encoded by HGNC:2911.
- acetyl-CoA(4-) + octanoyl-CoA(4-) <=> 3-oxodecanoyl-CoA + coenzyme A(4-) in the mitochondrion. Octanoyl-CoA:acetyl-CoA C-acyltransferase Fatty acid elongation in mitochondria / Fatty acid metabolism EC:2.3.1.16, encoded by HGNC:83 or (HGNC:4801 and HGNC:4803).
- (S)-3-hydroxydecanoyl-CoA(4-) + NAD(1-) <=> 3-oxodecanoyl-CoA + proton + NADH(2-) in the mitochondrion. (S)-Hydroxydecanoyl-CoA:NAD+ oxidoreductase Fatty acid elongation in mitochondria / Fatty acid metabolism EC:1.1.1.35 EC:1.1.1.211, encoded by HGNC:4799 or (HGNC:4801 and HGNC:4803).
- (S)-3-hydroxylauroyl-CoA(4-) + NAD(1-) <=> 3-oxolauroyl-CoA + proton + NADH(2-) in the mitochondrion. (S)-3-Hydroxydodecanoyl-CoA:NAD+ oxidoreductase Fatty acid elongation in mitochondria / Fatty acid metabolism EC:1.1.1.35 EC:1.1.1.211, encoded by HGNC:4799 or (HGNC:4801 and HGNC:4803).
- acetyl-CoA(4-) + decanoyl-CoA(4-) <=> 3-oxolauroyl-CoA + coenzyme A(4-) in the mitochondrion. Decanoyl-CoA:acetyl-CoA C-acyltransferase Fatty acid elongation in mitochondria / Fatty acid metabolism EC:2.3.1.16, encoded by HGNC:83 or (HGNC:4801 and HGNC:4803).
- 3-oxotetradecanoyl-CoA + coenzyme A(4-) => acetyl-CoA(4-) + lauroyl-CoA(4-) in the mitochondrion. Lauroyl-CoA:acetyl-CoA C-acyltransferase Fatty acid elongation in mitochondria / Fatty acid metabolism EC:2.3.1.16, encoded by (HGNC:4803 and HGNC:82) or (HGNC:4803 and HGNC:83).
- 2 acetyl-CoA(4-) => acetoacetyl-CoA(4-) + coenzyme A(4-) in the mitochondrion. acetyl-CoA C-acetyltransferase, mitochondrial, encoded by (HGNC:4801 and HGNC:4803) or HGNC:93.
- acetoacetyl-CoA(4-) + acetyl-CoA(4-) + water => coenzyme A(4-) + proton + (3S)-3-hydroxy-3-methylglutaryl-CoA in the mitochondrion. Hydroxymethylglutaryl CoA synthase (ir), encoded by HGNC:5008.
- ATP(4-) + coenzyme A(4-) + linoleate <=> AMP(2-) + linoleoyl-CoA + diphosphate(3-) in the mitochondrion. RE1514, encoded by HGNC:16496 or HGNC:16526 or HGNC:3569 or HGNC:3570 or HGNC:3571.
- 3-oxopalmitoleoyl-CoA + coenzyme A(4-) <=> cis-myrist-7-enoyl-CoA + acetyl-CoA(4-) in the mitochondrion. RE2916, encoded by HGNC:4801 or HGNC:4803 or HGNC:83.
- cis-myrist-7-enoyl-CoA + FAD <=> trans,cis-myristo-2,7-dienoyl-CoA + FADH2(2-) in the mitochondrion. RE2914, encoded by HGNC:89 or HGNC:88 or HGNC:92 or HGNC:21497.
- trans,cis-myristo-2,7-dienoyl-CoA + water <=> cis-(3S)-hydroxytetradec-7-enoyl-CoA in the mitochondrion. RE2920, encoded by HGNC:3151 or HGNC:3247 or HGNC:4801 or HGNC:4803.
- cis-(3S)-hydroxytetradec-7-enoyl-CoA + NAD(1-) <=> 3-oxomyrist-7-enoyl-CoA + proton + NADH(2-) in the mitochondrion. RE2909, encoded by HGNC:4799 or HGNC:4800 or (HGNC:4801 and HGNC:4803).
- 3-oxomyrist-7-enoyl-CoA + coenzyme A(4-) <=> cis-laur-5-enoyl-CoA + acetyl-CoA(4-) in the mitochondrion. RE2917, encoded by HGNC:4801 or HGNC:4803 or HGNC:83.
- trans,cis-dodeca-2,5-dienoyl-CoA + FADH2(2-) <=> cis-laur-5-enoyl-CoA + FAD in the mitochondrion. RE2915, encoded by HGNC:89 or HGNC:88 or HGNC:92.
- 3-oxo-10(R)-hydroxy-octadeca-6E,8E,12Z-trienoate + coenzyme A(4-) <=> 8(R)-hydroxy-hexadeca-4E,6E,10Z-trienoate + acetyl-CoA(4-) in the mitochondrion. RE3383, encoded by HGNC:4801 or HGNC:4803 or HGNC:83.
- 3-oxo-8(R)-hydroxy-hexadeca-6E,10Z-dienoate + coenzyme A(4-) <=> 6(R)-hydroxy-tetradeca-4E,8Z-dienoate + acetyl-CoA(4-) in the mitochondrion. RE3384, encoded by HGNC:4801 or HGNC:4803 or HGNC:83.
- 3-oxo-6(R)-hydroxy-tetradec-8-cis-enoate + coenzyme A(4-) <=> 4(R)-hydroxy-dodec-6Z-enoate + acetyl-CoA(4-) in the mitochondrion. RE3388, encoded by HGNC:4801 or HGNC:4803 or HGNC:83.
- 3-oxo-8(S)-hydroxy-hexadeca-6E,10Z-dienoate + coenzyme A(4-) <=> 6(S)-hydroxy-tetradeca-4E,8Z-dienoate + acetyl-CoA(4-) in the mitochondrion. RE3394, encoded by HGNC:4801 or HGNC:4803 or HGNC:83.
- 3-oxo-10(S)-hydroxy-octadeca-6E,8E,12Z-trienoate + coenzyme A(4-) <=> 8(S)-hydroxy-hexadeca-4E,6E-10Z-trienoate + acetyl-CoA(4-) in the mitochondrion. RE3396, encoded by HGNC:4801 or HGNC:4803 or HGNC:83.
- 3-oxo-6(S)-hydroxy-tetradec-8Z-enoate + coenzyme A(4-) <=> 4(S)-hydroxy-dodec-6Z-enoate + acetyl-CoA(4-) in the mitochondrion. RE3400, encoded by HGNC:4801 or HGNC:4803 or HGNC:83.
- 3,4-dihydroxymandelaldehyde + water + NAD(1-) <=> 3,4-dihydroxymandelic acid + 2 proton + NADH(2-) in the mitochondrion. 3,4-Dihydroxymandelaldehyde:NAD+ oxidoreductase Tyrosine metabolism EC:1.2.1.5, encoded by HGNC:411.
- (4-hydroxy-3-methoxyphenyl)acetaldehyde + water + NAD(1-) <=> 2 proton + homovanillic acid + NADH(2-) in the mitochondrion. 3-Methoxy-4-hydroxyphenylacetaldehyde:NAD+ oxidoreductase Tyrosine metabolism EC:1.2.1.5, encoded by HGNC:411.
- 3-Methoxy-4-hydroxyphenylglycolaldehyde + water + NAD(1-) <=> vanillylmandelate + 2 proton + NADH(2-) in the mitochondrion. 3-Methoxy-4-hydroxyphenylglycolaldehyde:NAD+ oxidoreductase Tyrosine metabolism EC:1.2.1.5, encoded by HGNC:411.
- (S)-3-hydroxypalmitoleoyl-CoA + NAD(1-) <=> 3-oxopalmitoleoyl-CoA + proton + NADH(2-) in the mitochondrion. RE2908, encoded by HGNC:4799 or HGNC:4800 or (HGNC:4801 and HGNC:4803).
- 3(S)-3-hydroxydodecen-(5Z)-oyl-CoA + NAD(1-) <=> 3-oxolaur-cis-5-enoyl-CoA + proton + NADH(2-) in the mitochondrion. RE2910, encoded by HGNC:4799 or HGNC:4800 or (HGNC:4801 and HGNC:4803).
- 24(R),25(R)-varanoyl-CoA + NAD(1-) <=> 3alpha,7alpha,12alpha-trihydroxy-24-oxo-5beta-cholestan-26-oyl-CoA(4-) + proton + NADH(2-) in the mitochondrion. RE3250, encoded by HGNC:3247 or HGNC:4799 or HGNC:4800 or HGNC:5213.
- 3(S),8(R)-dihydroxy-6E,10Z-hexadecadienoate + NAD(1-) <=> 3-oxo-8(R)-hydroxy-hexadeca-6E,10Z-dienoate + proton + NADH(2-) in the mitochondrion. RE3387, encoded by HGNC:3247 or HGNC:4799 or HGNC:4800 or HGNC:5213.
- 3(S),6(R)-dihydroxy-tetradec-8Z-enoate + NAD(1-) <=> 3-oxo-6(R)-hydroxy-tetradec-8-cis-enoate + proton + NADH(2-) in the mitochondrion. RE3393, encoded by HGNC:3247 or HGNC:4799 or HGNC:4800 or HGNC:5213.
- 3(S),8(S)-dihydroxy-6E,10Z-hexadecadienoate + NAD(1-) <=> 3-oxo-8(S)-hydroxy-hexadeca-6E,10Z-dienoate + proton + NADH(2-) in the mitochondrion. RE3399, encoded by HGNC:3247 or HGNC:4799 or HGNC:4800 or HGNC:5213.
- 3(S),6(S)-dihydroxy-tetradec-8Z-enoate + NAD(1-) <=> 3-oxo-6(S)-hydroxy-tetradec-8Z-enoate + proton + NADH(2-) in the mitochondrion. RE3402, encoded by HGNC:3247 or HGNC:4799 or HGNC:4800 or HGNC:5213.
- palmitoleoyl-CoA(4-) + FAD <=> trans,cis-hexadeca-2,9-dienoyl-CoA + FADH2(2-) in the mitochondrion. RE2913, encoded by HGNC:89 or HGNC:88 or HGNC:92 or HGNC:21497.
- trans,cis-hexadeca-2,9-dienoyl-CoA + water <=> (S)-3-hydroxypalmitoleoyl-CoA in the mitochondrion. RE2919, encoded by HGNC:3151 or HGNC:3247 or HGNC:4801 or HGNC:4803.
- O-hexanoylcarnitine + coenzyme A(4-) => (R)-carnitine + hexanoyl-CoA(4-) in the mitochondrion. carnitine O-hexanoyl transferase, encoded by HGNC:2330.
- coenzyme A(4-) + (8Z,11Z,14Z,17Z)-icosatetraenoyl-CoA(4-) + FAD + water + NAD(1-) => acetyl-CoA(4-) + FADH2(2-) + proton + NADH(2-) + (6Z,9Z,12Z,15Z)-octadecatetraenoyl-CoA(4-) in the mitochondrion. FAOXC204184m2, encoded by (HGNC:21497 and HGNC:4801 and HGNC:4803) or (HGNC:30211 and HGNC:4801 and HGNC:4803) or (HGNC:4801 and HGNC:4803 and HGNC:88) or (HGNC:4801 and HGNC:4803 and HGNC:92).
- 2-oxoglutarate(2-) + proton + lipoamide => S(8)-succinyldihydrolipoamide + carbon dioxide in the mitochondrion. 2-oxoglutarate:[dihydrolipoyllysine-residue succinyltransferase]-lipoyllysine 2-oxidoreductase (decarboxylating, acceptor-succinylating) EC:1.2.4.2, encoded by HGNC:8124.
- proton + (E)-hexadec-2-enoyl-CoA(4-) + NADPH(4-) => NADP(3-) + palmitoyl-CoA(4-) in the mitochondrion. trans-Hexadec-2-enoyl-CoA reductase Fatty acid elongation in mitochondria EC:1.3.1.38, encoded by HGNC:19691.
- glycerol + NADP(3-) => D-glyceraldehyde + proton + NADPH(4-) in the mitochondrion. Glycerol:NADP+ oxidoreductase Glycerolipid metabolism EC:1.1.1.72 EC:1.1.1.2 (EC 1.1.1.21, 1.1.1.372), encoded by HGNC:380 or HGNC:381.
- D-glyceraldehyde + water + NAD(1-) => D-glycerate + 2 proton + NADH(2-) in the mitochondrion. D-Glyceraldehyde:NAD+ oxidoreductase Glycerolipid metabolism EC:1.2.1.3, encoded by HGNC:403 or HGNC:404 or HGNC:407 or HGNC:412 or HGNC:877.
- ATP(4-) + D-glycerate => 3-phosphonato-D-glycerate(3-) + ADP(3-) + proton in the mitochondrion. ATP:(R)-glycerate 3-phosphotransferase Glycine, serine and threonine metabolism EC:2.7.1.31, encoded by HGNC:24247.
- trans-dodec-2-enoyl-CoA(4-) + proton + NADPH(4-) => lauroyl-CoA(4-) + NADP(3-) in the mitochondrion. trans-Dodec-2-enoyl-CoA reductase Fatty acid elongation in mitochondria EC:1.3.1.38, encoded by HGNC:19691.
- isocitrate(3-) + NADP(3-) => oxalatosuccinate(3-) + proton + NADPH(4-) in the mitochondrion. Isocitrate:NADP+ oxidoreductase (decarboxylating) Citrate cycle (TCA cycle) EC:1.1.1.42, encoded by HGNC:5383.
- oxalatosuccinate(3-) + proton => 2-oxoglutarate(2-) + carbon dioxide in the mitochondrion. Oxalosuccinate:NADP+ oxidoreductase (decarboxylating) Citrate cycle (TCA cycle) EC:1.1.1.42, encoded by HGNC:5383 or (HGNC:5384 and HGNC:5385 and HGNC:5386).
- trans-dec-2-enoyl-CoA(4-) + proton + NADPH(4-) => decanoyl-CoA(4-) + NADP(3-) in the mitochondrion. trans-Dec-2-enoyl-CoA reductase Fatty acid elongation in mitochondria EC:1.3.1.38, encoded by HGNC:19691.
- trans-4-hydroxy-L-proline + NADP(3-) => (3R,5S)-1-pyrroline-3-hydroxy-5-carboxylic acid + 2 proton + NADPH(4-) in the mitochondrion. trans-4-Hydroxy-L-proline:NADP+ 5-oxidoreductase Arginine and proline metabolism EC:1.5.1.2, encoded by HGNC:30262 or HGNC:9721.
- 3,4-dihydroxymandelaldehyde + water + NADP(3-) => 3,4-dihydroxymandelic acid + 2 proton + NADPH(4-) in the mitochondrion. 3,4-Dihydroxymandelaldehyde:NADP+ oxidoreductase Tyrosine metabolism EC:1.2.1.5, encoded by HGNC:411.
- (4-hydroxy-3-methoxyphenyl)acetaldehyde + water + NADP(3-) => 2 proton + homovanillic acid + NADPH(4-) in the mitochondrion. 3-Methoxy-4-hydroxyphenylacetaldehyde:NADP+ oxidoreductase Tyrosine metabolism EC:1.2.1.5, encoded by HGNC:411.
- 3-Methoxy-4-hydroxyphenylglycolaldehyde + water + NADP(3-) => vanillylmandelate + 2 proton + NADPH(4-) in the mitochondrion. 3-Methoxy-4-hydroxyphenylglycolaldehyde:NADP+ oxidoreductase Tyrosine metabolism EC:1.2.1.5, encoded by HGNC:411.
- GTP(4-) + proton + D-mannose 1-phosphate => GDP-alpha-D-mannose(2-) + diphosphate(3-) in the cytoplasm. GTP:alpha-D-mannose-1-phosphate guanylyltransferase Fructose and mannose metabolism EC:2.7.7.13, encoded by HGNC:22923 or HGNC:22932.
- citrate(3-) <=> cis-aconitate(3-) + water in the mitochondrion. citrate hydro-lyase Citrate cycle (TCA cycle) / Glyoxylate and dicarboxylate metabolism EC:4.2.1.4, encoded by HGNC:117 or HGNC:118.
- isocitrate(3-) <=> cis-aconitate(3-) + water in the mitochondrion. isocitrate hydro-lyase Citrate cycle (TCA cycle) / Glyoxylate and dicarboxylate metabolism EC:4.2.1.3, encoded by HGNC:117 or HGNC:118.
- Lactose-6P + water <=> lactose + hydrogenphosphate in the extracellular space. Lactose 6-phosphate galactohydrolase Galactose metabolism EC:3.2.1.23, encoded by HGNC:4298.
- isocitrate(3-) + NADP(3-) => oxalatosuccinate(3-) + proton + NADPH(4-) in the peroxisome. Isocitrate:NADP+ oxidoreductase (decarboxylating) Citrate cycle (TCA cycle) EC:1.1.1.42, encoded by HGNC:5382.
- oxalatosuccinate(3-) + proton => 2-oxoglutarate(2-) + carbon dioxide in the peroxisome. Oxalosuccinate:NADP+ oxidoreductase (decarboxylating) Citrate cycle (TCA cycle) EC:1.1.1.42, encoded by HGNC:5382.
- 2-oxoadipate(2-) + proton + lipoamide => S(8)-glutaryldihydrolipoamide + carbon dioxide in the mitochondrion. 2-Oxoadipate:lipoamde 2-oxidoreductase(decarboxylating and acceptor-succinylating) Lysine degradation EC:1.2.4.2, encoded by HGNC:8124.
- cytidine + dUTP <=> CMP(2-) + dUDP(3-) + proton in the cytoplasm. dUTP:cytidine 5-phosphotransferase Pyrimidine metabolism EC:2.7.1.48, no gene assigned.
- (S)-3-hydroxylauroyl-CoA(4-) <=> trans-dodec-2-enoyl-CoA(4-) + water in the mitochondrion. (S)-3-Hydroxydodecanoyl-CoA hydro-lyase Fatty acid elongation in mitochondria / Fatty acid metabolism EC:4.2.1.17, encoded by (HGNC:4801 and HGNC:4803) or HGNC:3151.
- propionyl-CoA(4-) + coenzyme Q10 => acryloyl-CoA(4-) + ubiquinol-10 in the mitochondrion. Propanoyl-CoA:(acceptor) 2,3-oxidoreductase beta-Alanine metabolism EC:1.3.3.6 EC:1.3.99.3, no gene assigned.
- (S)-3-hydroxytetradecanoyl-CoA(4-) + NAD(1-) => 3-oxotetradecanoyl-CoA + proton + NADH(2-) in the mitochondrion. (S)-3-Hydroxytetradecanoyl-CoA:NAD+ oxidoreductase Fatty acid elongation in mitochondria / Fatty acid metabolism EC:1.1.1.35 EC:1.1.1.211, encoded by HGNC:4799 or (HGNC:4801 and HGNC:4803).
- (S)-3-hydroxydecanoyl-CoA(4-) <=> trans-dec-2-enoyl-CoA(4-) + water in the mitochondrion. (S)-Hydroxydecanoyl-CoA hydro-lyase Fatty acid elongation in mitochondria / Fatty acid metabolism EC:4.2.1.17, encoded by HGNC:3151 and HGNC:3247 and HGNC:4801.
- 3-Ketolactose + water <=> 3-keto-beta-D-galactose + D-glucopyranose in the extracellular space. 3-Ketolactose galactohydrolase Galactose metabolism EC:3.2.1.23, encoded by HGNC:4298.
- hydroxidodioxidosulfidosulfate(1-) + water => hydrosulfide + 2 proton + sulfate in the cytoplasm. Spontaneous reaction, no gene assigned.
- citrate(3-) => acetate + oxaloacetate(2-) in the mitochondrion. Citrate oxaloacetate-lyase ((pro-3S)-CH2COO- -->acetate) Citrate cycle (TCA cycle) EC:4.1.3.6, no gene assigned.
- GM1-pool + water <=> GM2-pool + D-galactose in the extracellular space. D-Galactosyl-N-acetyl-D-galactosaminyl-(N-acetylneuraminyl)-D- galactosyl-D-glucosylceramide galactohydrolase EC:3.2.1.23, encoded by HGNC:4298.
- water + proton + 1-piperideine-6-carboxylate <=> L-allysine in the cytoplasm. RE1254, no gene assigned.
- ATP(4-) + coenzyme A(4-) + linoleate <=> AMP(2-) + linoleoyl-CoA + diphosphate(3-) in the peroxisome. RE1514, encoded by HGNC:10996 or HGNC:16496 or HGNC:16526 or HGNC:3569 or HGNC:3570 or HGNC:3571.
- ATP(4-) + coenzyme A(4-) + palmitoleate <=> palmitoleoyl-CoA(4-) + AMP(2-) + diphosphate(3-) in the peroxisome. RE2912, encoded by HGNC:10996 or HGNC:16496 or HGNC:16526 or HGNC:3569 or HGNC:3570 or HGNC:3571.
- hydrogen cyanide + thiosulfate(2-) <=> proton + hydrogensulfite + thiocyanate in the mitochondrion. RE1691, encoded by HGNC:12388.
- neuromedin B + water <=> neuromedin B (1-3) + neuromedin B (4-10) in the lysosome. RE2272, encoded by HGNC:2073.
- 7-dehydrodesmosterol + proton + NADPH(4-) <=> desmosterol + NADP(3-) in the nucleus. RE2410, encoded by HGNC:2860.
- hypochlorous acid + proton + nitrite <=> nitryl chloride + water in the cytoplasm. RE2514, encoded by HGNC:12015 or HGNC:16753.
- hypochlorous acid + proton + nitrite <=> nitryl chloride + water in the lysosome. RE2514, encoded by HGNC:16753 or HGNC:7218.
- trans,cis-dodeca-2,5-dienoyl-CoA + water <=> 3(S)-3-hydroxydodecen-(5Z)-oyl-CoA in the mitochondrion. RE2921, encoded by HGNC:3151 or HGNC:3247 or HGNC:4801 or HGNC:4803.
- 2-trans-cis,cis,cis,cis-4,8,11,14-eicosapentaenoyl-CoA <=> trans-3-cis-5,8,11,14-eicosapentaenoyl-CoA in the mitochondrion. RE2995, encoded by HGNC:14601 or HGNC:2703 or HGNC:3149 or HGNC:3247.
- 2-trans-cis,cis,cis,cis-4,8,11,14-eicosapentaenoyl-CoA <=> trans-3-cis-5,8,11,14-eicosapentaenoyl-CoA in the peroxisome. RE2995, encoded by HGNC:14601 or HGNC:3149 or HGNC:3247.
- 5alpha-cholest-8-en-3beta-ol <=> 5alpha-cholest-7-en-3beta-ol in the cytoplasm. RE3136, encoded by HGNC:3133.
- 3alpha,7alpha,12alpha-trihydroxy-5beta-cholest-24-en-26-oyl-CoA + water <=> 24(R),25(R)-varanoyl-CoA in the mitochondrion. RE3248, encoded by HGNC:3151 or HGNC:3247 or HGNC:4801 or HGNC:4803.
- water + 1-phosphatidyl-1D-myo-inositol 4-phosphate(3-) <=> 1-phosphatidyl-1D-myo-inositol(1-) + hydrogenphosphate in the nucleus. RE3272, no gene assigned.
- 8(R)-hydroxy-hexadeca-2E,6E,10Z-trienoate + water <=> 3(S),8(R)-dihydroxy-6E,10Z-hexadecadienoate in the mitochondrion. RE3386, encoded by HGNC:3151 or HGNC:3247 or HGNC:4801 or HGNC:4803.
- 6(R)-hydroxy-tetradeca-2E,8Z-dienoate + water <=> 3(S),6(R)-dihydroxy-tetradec-8Z-enoate in the mitochondrion. RE3390, encoded by HGNC:3151 or HGNC:3247 or HGNC:4801 or HGNC:4803.
- 8(S)-hydroxy-hexadeca-2E,6E,10Z-trienoate + water <=> 3(S),8(S)-dihydroxy-6E,10Z-hexadecadienoate in the mitochondrion. RE3398, encoded by HGNC:3151 or HGNC:3247 or HGNC:4801 or HGNC:4803.
- 6(S)-hydroxy-tetradeca-2E,8Z-dienoate + water <=> 3(S),6(S)-dihydroxy-tetradec-8Z-enoate in the mitochondrion. RE3401, encoded by HGNC:3151 or HGNC:3247 or HGNC:4801 or HGNC:4803.
- prostaglandin H1 <=> prostaglandin E1(1-) in the nucleus. RE3587, encoded by HGNC:16049.
- water + L-prolylglycine <=> glycine + L-proline in the cytoplasm. hydrolysis of glycylproline in the small intestine for cellular uptake, encoded by HGNC:8840.
- FAD + sn-glycerol 3-phosphate(2-) => glycerone phosphate(2-) + FADH2(2-) in the mitochondrion. glycerophosphate shuttle for trasnfer of reducing equivalents, no gene assigned.
- 0.925862 ATP(4-) + 0.673034 CTP(4-) + 0.622707 GTP(4-) + 0.921483 UTP(4-) => RNA component of biomass in the cytoplasm. RNA component of biomass, no gene assigned.
- 3.87592 D-glucopyranose 6-phosphate(2-) => carbohydrate component of biomass in the cytoplasm. carbohydrate component of biomass, no gene assigned.
- 0.21032 cholesterol + 0.120186 cardiolipin + 0.240361 1-phosphatidyl-1D-myo-inositol(1-) + 1.59237 phosphatidylcholine + 0.570866 phosphatidylethanolamine + 0.0300412 phosphatidylglycerol(1-) + 0.0600928 phosphatidyl-L-serine(1-) + 0.180268 sphingomyelin d18:1(1+) => lipid component of biomass in the cytoplasm. lipid component of biomass, no gene assigned.
- cholesterol + (E)-hexadec-2-enoyl-CoA(4-) => Cholesterol-ester-palmn + coenzyme A(4-) in the endoplasmic reticulum. EC:2.3.1.26, encoded by HGNC:11177 or HGNC:11178.
- Cholesterol-ester-palmn + water => cholesterol + proton + palmitoleate in the endoplasmic reticulum. EC:3.1.1.13, encoded by HGNC:1848 or HGNC:6617.
- cholesterol + stearoyl-CoA(4-) => cholesteryl stearate + coenzyme A(4-) in the endoplasmic reticulum. EC:2.3.1.26, encoded by HGNC:11177 or HGNC:11178.
- cholesteryl stearate + water => cholesterol + proton + stearate in the endoplasmic reticulum. EC:3.1.1.13, encoded by HGNC:1848 or HGNC:6617.
- cholesterol + oleoyl-CoA(4-) => cholesteryl oleate + coenzyme A(4-) in the endoplasmic reticulum. EC:2.3.1.26, encoded by HGNC:11177 or HGNC:11178.
- cholesteryl oleate + water => cholesterol + proton + oleate in the endoplasmic reticulum. EC:3.1.1.13, encoded by HGNC:1848 or HGNC:6617.
- cholesterol + gamma-linolenoyl-CoA(4-) => Cholesterol-ester-ala + coenzyme A(4-) in the endoplasmic reticulum. EC:2.3.1.26, encoded by HGNC:11177 or HGNC:11178.
- Cholesterol-ester-ala + water => cholesterol + proton + alpha-linolenate in the endoplasmic reticulum. EC:3.1.1.13, encoded by HGNC:1848 or HGNC:6617.
- arachidonoyl-CoA(4-) + cholesterol => Cholesterol-ester-arach + coenzyme A(4-) in the endoplasmic reticulum. EC:2.3.1.26, encoded by HGNC:11177 or HGNC:11178.
- Cholesterol-ester-arach + water => arachidonate + cholesterol + proton in the endoplasmic reticulum. EC:3.1.1.13, encoded by HGNC:1848 or HGNC:6617.

Genes: HGNC:4801, HGNC:4803, HGNC:93, HGNC:291, HGNC:16354, HGNC:249, HGNC:250, HGNC:251, HGNC:252, HGNC:253, HGNC:255, HGNC:256, HGNC:28697, HGNC:380, HGNC:18170, HGNC:3570, HGNC:4795, HGNC:4057, HGNC:4335, HGNC:4336, HGNC:4623, HGNC:5007, HGNC:5008, HGNC:5383, HGNC:11573, HGNC:4433, HGNC:18062, HGNC:4552, HGNC:5382, HGNC:5384, HGNC:5385, HGNC:5386, HGNC:341, HGNC:8124, HGNC:396, HGNC:397, HGNC:22923, HGNC:22932, HGNC:381, HGNC:19691, HGNC:117, HGNC:118, HGNC:24247, HGNC:4298, HGNC:403, HGNC:404, HGNC:407, HGNC:412, HGNC:877, HGNC:414, HGNC:417, HGNC:418, HGNC:8876, HGNC:8877, HGNC:8878, HGNC:10571, HGNC:21088, HGNC:405, HGNC:409, HGNC:410, HGNC:411, HGNC:2911, HGNC:30262, HGNC:9721, HGNC:83, HGNC:82, HGNC:3151, HGNC:18290, HGNC:4799, HGNC:3247, HGNC:2649, HGNC:5215, HGNC:11177, HGNC:11178, HGNC:1848, HGNC:6617, HGNC:16496, HGNC:16526, HGNC:3569, HGNC:3571, HGNC:10996, HGNC:12388, HGNC:2073, HGNC:2860, HGNC:12015, HGNC:16753, HGNC:7218, HGNC:4800, HGNC:89, HGNC:88, HGNC:92, HGNC:21497, HGNC:14601, HGNC:2703, HGNC:3149, HGNC:3133, HGNC:5213, HGNC:16049, HGNC:8840, HGNC:5006, HGNC:2330, HGNC:30211